One subsystem of 1225197.5 (emmamglass/PATHGENN), a genome-scale metabolic model of Streptococcus mutans B04Sm5: 36 reactions and 19 genes.
The model file names no subsystems; reactions are grouped by the subsystem or pathway that their identifiers have in BiGG, VMH, KEGG or MetaCyc, so a group may be only a fragment of its pathway.
Identifiers like clb:Clo1100_1751 are KEGG genes, often of other species, which seem to stand in for this genome's matching genes.

1. Fatty-Acyl-Acp Hydrolase (N-C8:0), EC 3.1.2.-, 3.1.2.14
   H2O + Octanoyl-ACP <-> octanoate + H+ + ACP  (cytosol)
   Genes: clb:Clo1100_1751 or smu:SMU_1417c or cce:Ccel_0672

2. FabD, EC 2.3.1.39, 2.3.1.85, 2.3.1.86
   Malonyl-CoA + ACP + H+ <-> Malonyl-acyl-carrierprotein- + CoA  (cytosol)
   Genes: bgd:bgla_4p2680 or smu:SMU_1741

3. 3-oxo-hexanoyl-[acyl-carrier protein] synthase, EC 2.3.1.179, 2.3.1.180, 2.3.1.41
   Butyryl-ACP + Malonyl-acyl-carrierprotein- <-> 3-Oxohexanoyl-[acp] + CO2 + ACP  (cytosol)
   Genes: cell:CBR65_03450 or smut:SMUGS5_07875 or kpul:GXN76_01460 or smc:SmuNN2025_1659

4. 3-Hydroxyhexanoyl-[Acyl-Carrier Protein] Reductase, EC 1.1.1.100, 2.3.1.85, 2.3.1.86
   D-3-Hydroxyhexanoyl-[acp] + NADP <-> NADPH + 3-Oxohexanoyl-[acp]  (cytosol)
   Genes: mro:MROS_1987 or smu:SMU_1740 or dwd:DSCW_59070

5. 3-oxoacyl-[acyl-carrier-protein] synthase, EC 2.3.1.179, 2.3.1.180, 2.3.1.41
   Myristoyl-ACP + Malonyl-acyl-carrierprotein- <-> 3-oxohexadecanoyl-acp + CO2 + ACP  (cytosol)
   Genes: cell:CBR65_03450 or smut:SMUGS5_07875 or kpul:GXN76_01460 or smc:SmuNN2025_1659

6. (3R)-3-Hydroxypalmitoyl-[acyl-carrier-protein]:NADP+ oxidoreductase, EC 1.1.1.100, 2.3.1.85, 2.3.1.86
   R-3-hydroxypalmitoyl-acyl-carrierprotein- + NADP + 2 H+ <-> NADPH + 3-oxohexadecanoyl-acp  (cytosol)
   Genes: mro:MROS_1987 or smu:SMU_1740 or dwd:DSCW_59070

7. 3-oxo-decanoyl-[acyl-carrier protein] synthase, EC 2.3.1.179, 2.3.1.180, 2.3.1.41
   Octanoyl-ACP + Malonyl-acyl-carrierprotein- <-> 3-oxodecanoyl-acp + CO2 + ACP  (cytosol)
   Genes: cell:CBR65_03450 or smut:SMUGS5_07875 or kpul:GXN76_01460 or smc:SmuNN2025_1659

8. (3R)-3-Hydroxydecanoyl-[acyl-carrier-protein]:NADP+ oxidoreductase, EC 1.1.1.100, 2.3.1.85, 2.3.1.86
   (R)-3-Hydroxydecanoyl-[acyl-carrier protein] + NADP <-> NADPH + H+ + 3-oxodecanoyl-acp  (cytosol)
   Genes: mro:MROS_1987 or smu:SMU_1740 or dwd:DSCW_59070

9. Beta-Ketoacyl-Acp Synthetase, EC 2.3.1.179, 2.3.1.180, 2.3.1.41
   Dodecanoyl-ACP + Malonyl-acyl-carrierprotein- <-> 3-oxotetradecanoyl-acp + CO2 + ACP  (cytosol)
   Genes: cell:CBR65_03450 or smut:SMUGS5_07875 or kpul:GXN76_01460 or smc:SmuNN2025_1659

10. 3-Oxo-Meristoyl-[Acyl-Carrier Protein] Reductase, EC 1.1.1.100, 2.3.1.85, 2.3.1.86
   HMA + NADP <-> NADPH + 3-oxotetradecanoyl-acp  (cytosol)
   Genes: mro:MROS_1987 or smu:SMU_1740 or dwd:DSCW_59070

11. 3-oxo-octanoyl-[acyl-carrier protein] synthase, EC 2.3.1.179, 2.3.1.180, 2.3.1.41
   Hexanoyl-ACP + H+ + Malonyl-acyl-carrierprotein- <-> 3-oxooctanoyl-acp + CO2 + ACP  (cytosol)
   Genes: cell:CBR65_03450 or smut:SMUGS5_07875 or kpul:GXN76_01460 or smc:SmuNN2025_1659

12. (3R)-3-Hydroxyoctanoyl-[acyl-carrier-protein]:NADP+ oxidoreductase, EC 1.1.1.100, 2.3.1.85, 2.3.1.86
   (R)-3-Hydroxyoctanoyl-[acyl-carrier protein] + NADP <-> NADPH + H+ + 3-oxooctanoyl-acp  (cytosol)
   Genes: mro:MROS_1987 or smu:SMU_1740 or dwd:DSCW_59070

13. Acetoacetyl-[Acyl-Carrier Protein] Synthase, EC 2.3.1.179, 2.3.1.180, 2.3.1.41
   Acetyl-ACP + Malonyl-acyl-carrierprotein- <-> Acetoacetyl-ACP + CO2 + ACP  (cytosol)
   Genes: cell:CBR65_03450 or smut:SMUGS5_07875 or kpul:GXN76_01460 or smc:SmuNN2025_1659

14. (3R)-3-Hydroxybutanoyl-[acyl-carrier protein]:NADP+ oxidoreductase, EC 1.1.1.100, 2.3.1.85, 2.3.1.86
   (R)-3-Hydroxybutanoyl-[acyl-carrier protein] + NADP <-> NADPH + Acetoacetyl-ACP  (cytosol)
   Genes: mro:MROS_1987 or smu:SMU_1740 or dwd:DSCW_59070

15. 3-oxo-dodecanoyl-[acyl-carrier protein] synthase, EC 2.3.1.179, 2.3.1.180, 2.3.1.41
   Decanoyl-ACP + Malonyl-acyl-carrierprotein- <-> 3-oxododecanoyl-acp + CO2 + ACP  (cytosol)
   Genes: cell:CBR65_03450 or smut:SMUGS5_07875 or kpul:GXN76_01460 or smc:SmuNN2025_1659

16. 3-Oxo-Dodecanoyl-[Acyl-Carrier Protein] Reductase, EC 1.1.1.100, 2.3.1.85, 2.3.1.86
   D-3-Hydroxydodecanoyl-[acp] + NADP <-> NADPH + 3-oxododecanoyl-acp  (cytosol)
   Genes: mro:MROS_1987 or smu:SMU_1740 or dwd:DSCW_59070

17. 3-Oxoacyl-[Acyl-Carrier-Protein] Synthase Homolog, EC 2.3.1.-, 2.3.1.179, 2.3.1.41
   hexadecanoyl-acp + H+ + Malonyl-acyl-carrierprotein- <-> 3-Oxostearoyl-[acp] + CO2 + ACP  (cytosol)
   Genes: cell:CBR65_03450 or smut:SMUGS5_07875 or kpul:GXN76_01460 or smc:SmuNN2025_1659

18. Fatty-Acyl-Acp Hydrolase (N-C10:0), EC 3.1.2.-, 3.1.2.14
   H2O + Decanoyl-ACP <-> Decanoate + H+ + ACP  (cytosol)
   Genes: clb:Clo1100_1751 or smu:SMU_1417c or cce:Ccel_0672

19. 3.1.2.21-RXN, EC 3.1.2.14
   H2O + Dodecanoyl-ACP <-> ddca + H+ + ACP  (cytosol)
   Genes: clb:Clo1100_1751 or smu:SMU_1417c or cce:Ccel_0672

20. ACCOACr, EC 6.4.1.2
   ATP + Acetyl-CoA + H2CO3 -> ADP + Phosphate + H+ + Malonyl-CoA  (cytosol)
   Genes: smut:SMUGS5_07855 or smu:SMU_1734 or smu:SMU_1736 or smc:SmuNN2025_0385

21. 2enoyl-acp reductase (c4:0), EC 1.3.1.9, 2.3.1.86
   NAD + Butyryl-ACP <-> But-2-enoyl-[acyl-carrier protein] + NADH + 2 H+  (cytosol)
   Genes: smu:SMU_1742c

22. Crotonoyl-[Acyl-Carrier-Protein] Hydratase, EC 4.2.1.58
   (R)-3-Hydroxybutanoyl-[acyl-carrier protein] <-> H2O + But-2-enoyl-[acyl-carrier protein]  (cytosol)
   Genes: smut:SMUGS5_07865

23. C-acyltransferase(decarboxylating, oxoacyl- and enoyl-reducing), EC 1.3.1.9, 2.3.1.86
   NAD + Myristoyl-ACP <-> (2E)-Tetradecenoyl-[acp] + NADH + 2 H+  (cytosol)
   Genes: smu:SMU_1742c

24. Fatty-Acid Synthase, EC 2.3.1.85, 2.3.1.86, 4.2.1.59
   HMA <-> H2O + (2E)-Tetradecenoyl-[acp]  (cytosol)
   Genes: smut:SMUGS5_07865

25. Trans Dodec-2-Enoyl-[Acp] Reductase, EC 1.3.1.9, 2.3.1.86
   NAD + Dodecanoyl-ACP <-> (2E)-Dodecenoyl-[acp] + NADH + 2 H+  (cytosol)
   Genes: smu:SMU_1742c

26. Fatty-Acid Synthase, EC 2.3.1.85, 2.3.1.86, 4.2.1.58
   D-3-Hydroxydodecanoyl-[acp] <-> H2O + (2E)-Dodecenoyl-[acp]  (cytosol)
   Genes: smut:SMUGS5_07865

27. 2enoyl-acp reductase (c16:0), EC 1.3.1.9, 2.3.1.86
   NAD + hexadecanoyl-acp <-> (2E)-Hexadecenoyl-[acp] + NADH + H+  (cytosol)
   Genes: smu:SMU_1742c

28. Fatty-Acid Synthase, EC 2.3.1.85, 2.3.1.86, 4.2.1.61
   2 H+ + R-3-hydroxypalmitoyl-acyl-carrierprotein- <-> H2O + (2E)-Hexadecenoyl-[acp]  (cytosol)
   Genes: smut:SMUGS5_07865

29. Trans Oct-2-Enoyl-[Acp] Reductase, EC 1.3.1.9, 2.3.1.86
   NAD + Octanoyl-ACP <-> (2E)-Octenoyl-[acp] + NADH + H+  (cytosol)
   Genes: smu:SMU_1742c

30. Fatty-Acid Synthase, EC 2.3.1.85, 2.3.1.86, 4.2.1.58
   (R)-3-Hydroxyoctanoyl-[acyl-carrier protein] <-> H2O + (2E)-Octenoyl-[acp]  (cytosol)
   Genes: smut:SMUGS5_07865

31. 2enoyl-acp reductase (c10:0), EC 1.3.1.9, 2.3.1.86
   NAD + Decanoyl-ACP <-> NADH + 2 H+ + (2E)-Decenoyl-[acp]  (cytosol)
   Genes: smu:SMU_1742c

32. decenoyl-[acyl-carrier-protein] delta2-trans-delta3-cis-isomerase, EC 5.3.3.14
   (2E)-Decenoyl-[acp] <-> cis-3-Decenoyl-[acyl-carrier protein]  (cytosol)
   Genes: smj:SMULJ23_0392

33. Fatty-Acid Synthase, EC 2.3.1.85, 2.3.1.86, 4.2.1.58
   (R)-3-Hydroxydecanoyl-[acyl-carrier protein] <-> H2O + H+ + (2E)-Decenoyl-[acp]  (cytosol)
   Genes: smut:SMUGS5_07865

34. Trans Hex-2-Enoyl-[Acp]-Reductase, EC 1.3.1.9, 2.3.1.86
   NAD + Hexanoyl-ACP <-> (2E)-Hexenoyl-[acp] + NADH + H+  (cytosol)
   Genes: smu:SMU_1742c

35. Fatty-Acid Synthase, EC 2.3.1.85, 2.3.1.86, 4.2.1.58
   D-3-Hydroxyhexanoyl-[acp] <-> H2O + (2E)-Hexenoyl-[acp]  (cytosol)
   Genes: smut:SMUGS5_07865

36. [Acyl-Carrier-Protein] Acetyltransferase
   CoA + H+ + hexadecanoyl-acp -> Palmitoyl-CoA + ACP  (cytosol)

Subsystem: Fatty acid biosynthesis